Others in Campylobacter jejuni subsp jejuni LMG 9879
Subsystem of AGORA2 Campylobacter jejuni subsp jejuni LMG 9879, a genome-scale metabolic model of Campylobacter jejuni subsp jejuni LMG 9879, version 2.01. It holds 3 reactions and 4 genes.

1. NADPH protein-disulfide oxidoreductase
   NADP+ + Protein dithiol ⇌ H+ + NADPH + Protein disulfide  (cytosol)
   Genes: CJE120_RS01390

2. triphosphoribosyl-dephospho-CoA synthase
   ATP + Dephospho-CoA + H+ ⇌ Adenine + 2-(5-triphosphoribosyl)-3-dephospho-CoA  (cytosol)
   Genes: WP_002874417.1 or CJE120_RS08320

3. Peptide-methionine thioredoxin-disulfide S-oxidoreductase
   H2O + Peptide-L-methionine + Oxidized thioredoxin ⇌ Peptide-L-methionine (R)-S-oxide + Reduced thioredoxin  (cytosol)
   Genes: CJE120_RS00325

Genes: CJE120_RS01390, WP_002874417.1, CJE120_RS08320, CJE120_RS00325